AGORA2 Bacillus thuringiensis serovar andalousiensis BGSC 4AW1: Starch and sucrose metabolism
Organism: Bacillus thuringiensis serovar andalousiensis BGSC 4AW1
19 reactions and 6 genes.

1. Alpha-Amylase, Extracellular (Strch1 -> Strch2) (AMY1e)
   8 H2O + starch, structure 1 (1,6-{7[1,4-Glc], 4[1,4-Glc]}) => 8 D-glucose + starch, structure 2 (1,6-{2[1,4-Glc], [1,4-Glc]})  (extracellular space)
   MetaNetX MNXR95832

2. Oligo-1, 6-Glucosidase (Strch2 ->Strch3), Extracellular (O16G2e)
   H2O + starch, structure 2 (1,6-{2[1,4-Glc], [1,4-Glc]}) => D-glucose + Maltose  (extracellular space)
   MetaNetX MNXR102084

3. Alpha-Amylase, Extracellular (Glygn2 -> Glygn4) (AMY2e)
   glycogen, structure 2 (glycogenin-1,6-{7[1,4-Glc], 4[1,4-Glc]}) + 8 H2O => 8 D-glucose + glycogen, structure 4 (glycogenin-1,6-{2[1,4-Glc], [1,4-Glc]})  (extracellular space)
   MetaNetX MNXR95833

4. Oligo-1, 6-Glucosidase (Glygn4 -> Glygn5), Extracellular (O16G1e)
   glycogen, structure 4 (glycogenin-1,6-{2[1,4-Glc], [1,4-Glc]}) + H2O => D-glucose + glycogen, structure 5 (glycogenin-2[1,4-Glc])  (extracellular space)
   MetaNetX MNXR102083

5. Glucoamylase, Extracellular (Glygn5 -> Malt) (GAMYe)
   glycogen, structure 5 (glycogenin-2[1,4-Glc]) + H2O => Tyr-194 of apo-glycogenin protein (primer for glycogen synthesis) + Maltose  (extracellular space)
   MetaNetX MNXR100033

6. Maltodextrin glucosidase (dextrin) (DEXTRINASE), EC 3.2.1.20
   Dextrin + 5 H2O => 6 D-glucose  (cytosol)
   Genes: BTHUR0009_RS19350
   MetaNetX MNXR94314

7. glycogen synthase (ADPGlc) (GLCS1), EC 2.4.1.21
   ADP alpha-D-glucoside(2-) => ADP + Glycogen + H+  (cytosol)
   Genes: BTHUR0009_RS23500
   MetaNetX MNXR80378

8. glycogen phosphorylase (GLCP)
   Glycogen + phosphate => D-Glucose 1-phosphate  (cytosol)
   Genes: BTHUR0009_RS23505
   MetaNetX MNXR93939

9. Isomaltose 6-alpha-D-glucanohydrolase (ISOMALT), EC 3.2.1.10
   H2O + Isomaltose, Brachiose => 2 D-glucose  (cytosol)
   Genes: BTHUR0009_RS19350
   MetaNetX MNXR93734

10. maltose-6-phosphate hydrolase (MALT6PH), EC 3.2.1.122
   H2O + Maltose 6-phosphate => D-Glucose 6-phosphate + D-glucose  (cytosol)
   MetaNetX MNXR93691

11. Maltodextrin glucosidase (maltoheptaose) (MLTG5), EC 3.2.1.1
   H2O + maltoheptaose => D-glucose + Maltohexaose  (cytosol)
   Genes: BTHUR0009_RS19350
   MetaNetX MNXR94230

12. Maltodextrin glucosidase (maltohexaose) (MLTG4), EC 3.2.1.1
   H2O + Maltohexaose => D-glucose + maltopentaose  (cytosol)
   Genes: BTHUR0009_RS19350
   MetaNetX MNXR94229

13. Maltodextrin glucosidase (maltopentaose) (MLTG3), EC 3.2.1.1
   H2O + maltopentaose => D-glucose + Maltotetraose  (cytosol)
   Genes: BTHUR0009_RS19350
   MetaNetX MNXR93798

14. Maltodextrin glucosidase (maltotetraose) (MLTG2), EC 3.2.1.1
   H2O + Maltotetraose => D-glucose + maltotriose  (cytosol)
   Genes: BTHUR0009_RS19350
   MetaNetX MNXR94228

15. Maltodextrin Glucosidase (Maltotriose) (MLTG1), EC 3.2.1.20
   H2O + maltotriose => D-glucose + Maltose  (cytosol)
   Genes: BTHUR0009_RS19350
   MetaNetX MNXR101619

16. 4-alpha-D-glucosyltransferase (dephosphorylating), irreversible (G1PGTi), EC 2.7.7.33
   Maltose + 2 phosphate => 2 D-Glucose 1-phosphate + H2O  (cytosol)
   MetaNetX MNXR35544

17. Alpha-Glucosidase (MALT), EC 3.2.1.20
   H2O + Maltose => 2 D-glucose  (cytosol)
   Genes: BTHUR0009_RS19350 or BTHUR0009_RS01700
   KEGG R00028; MetaNetX MNXR101350

18. maltose O-acetyltransferase (MALTATr), EC 2.3.1.79
   Acetyl-CoA + Maltose <=> Acetyl-maltose + CoA  (cytosol)
   Genes: BTHUR0009_RS15905
   MetaNetX MNXR3392

19. trehalose-6-phosphate hydrolase (TRE6PH), EC 3.2.1.93
   H2O + alpha,alpha-Trehalose 6-phosphate => D-Glucose 6-phosphate + D-glucose  (cytosol)
   Genes: BTHUR0009_RS03005
   MetaNetX MNXR93690

Genes: BTHUR0009_RS19350, BTHUR0009_RS23505, BTHUR0009_RS23500, BTHUR0009_RS01700, BTHUR0009_RS15905, BTHUR0009_RS03005